A KEGG organism pathway
Organism: Halomonas sp. NyZ770 (Prokaryotes > Bacteria > other Gammaproteobacteria > Halomonas)
Derived from the reference map by orthology, which does not show that the pathway is active here.
Only part of this genome's gene assignments is listed here.

## Reaction sequence 1 (genes listed for only part of it)
1) L-Aspartate => 4-Phospho-L-aspartate. Reaction R00480.
2) 4-Phospho-L-aspartate => L-Aspartate 4-semialdehyde. L-Aspartate 4-semialdehyde + Orthophosphate + NADP+ <=> 4-Phospho-L-aspartate + NADPH + H+ (R02291, EC 1.2.1.11). Catalysed by aspartate-semialdehyde dehydrogenase: asd (LG409_09940).
3) L-Aspartate 4-semialdehyde => L-2,4-Diaminobutanoate. L-Glutamate + L-Aspartate 4-semialdehyde <=> 2-Oxoglutarate + L-2,4-Diaminobutanoate (R06977, EC 2.6.1.76). Catalysed by diaminobutyrate-2-oxoglutarate transaminase: ectB (LG409_08840).
4) L-2,4-Diaminobutanoate => N(gamma)-Acetyldiaminobutyrate. L-2,4-Diaminobutanoate + Acetyl-CoA <=> N(gamma)-Acetyldiaminobutyrate + CoA (R06978, EC 2.3.1.178). Catalysed by L-2,4-diaminobutyric acid acetyltransferase: ectA (LG409_08835).
5) N(gamma)-Acetyldiaminobutyrate => Ectoine. Reaction R06979.

## Reaction sequence 2
1) Glycine + Lipoylprotein <=> [Protein]-S8-aminomethyldihydrolipoyllysine + CO2 (R03425, EC 1.4.4.2). Catalysed by glycine cleavage system P protein (glycine dehydrogenase): gcvP (LG409_08515).
2) [Protein]-S8-aminomethyldihydrolipoyllysine + Tetrahydrofolate <=> Dihydrolipoylprotein + 5,10-Methylenetetrahydrofolate + Ammonia (R04125, EC 2.1.2.10). Catalysed by glycine cleavage system T protein (aminomethyltransferase): gcvT (LG409_08530).
3) Dihydrolipoylprotein => Lipoylprotein. Dihydrolipoylprotein + NAD+ <=> Lipoylprotein + NADH + H+ (R03815, EC 1.8.1.4). Catalysed by dihydrolipoyl dehydrogenase: lpdA (LG409_12875).
4) From the substrate of step 2: Glycine + Tetrahydrofolate => Ammonia + 5,10-Methylenetetrahydrofolate. Glycine + Tetrahydrofolate + NAD+ <=> 5,10-Methylenetetrahydrofolate + Ammonia + CO2 + NADH + H+ (R01221, EC 1.4.1.27). Catalysed by glycine cleavage system P protein (glycine dehydrogenase): gcvP; dihydrolipoyl dehydrogenase: lpdA; glycine cleavage system T protein (aminomethyltransferase): gcvT; glycine cleavage system H protein: gcvH (LG409_08520).

## Reaction sequence 3 (genes listed for only part of it)
1) Ectoine => N(alpha)-Acetyl-L-2,4-diaminobutyrate. Ectoine + H2O <=> N(alpha)-Acetyl-L-2,4-diaminobutyrate (R09800, EC 3.5.4.44). Catalysed by ectoine hydrolase: doeA (LG409_03910).
2) N(alpha)-Acetyl-L-2,4-diaminobutyrate => L-2,4-Diaminobutanoate. N(alpha)-Acetyl-L-2,4-diaminobutyrate + H2O <=> L-2,4-Diaminobutanoate + Acetate (R09801, EC 3.5.1.125). Catalysed by N2-acetyl-L-2,4-diaminobutanoate deacetylase: doeB (LG409_03915).
3) L-2,4-Diaminobutanoate => L-Aspartate 4-semialdehyde. Reaction R06977 (ectB), as in step 3 of reaction sequence 1.
4) L-Aspartate 4-semialdehyde => L-Aspartate. Reaction R09805.

## Reaction sequence 4 (genes listed for only part of it)
1) 3-Phospho-D-glycerate <=> 3-Phosphonooxypyruvate. Reaction R01513.
2) 3-Phosphonooxypyruvate <=> O-Phospho-L-serine. O-Phospho-L-serine + 2-Oxoglutarate <=> 3-Phosphonooxypyruvate + L-Glutamate (R04173, EC 2.6.1.52). Catalysed by phosphoserine aminotransferase: serC (LG409_08395).
3) O-Phospho-L-serine => L-Serine. O-Phospho-L-serine + H2O <=> L-Serine + Orthophosphate (R00582, EC 3.1.3.3). Catalysed by phosphoserine phosphatase: serB (LG409_06595).

## Further reactions
* L-Serine => Pyruvate. L-Serine <=> Pyruvate + Ammonia (R00220, EC 4.3.1.17, 4.3.1.19). Catalysed by L-serine dehydratase: LG409_04295; threonine dehydratase: ilvA (LG409_00145).
* Choline => Betaine aldehyde. Choline + Acceptor <=> Betaine aldehyde + Reduced acceptor (R01025, EC 1.1.99.1). Catalysed by choline dehydrogenase: betA (LG409_08050).
* Ectoine => 5-Hydroxyectoine. Ectoine + 2-Oxoglutarate + Oxygen <=> 5-Hydroxyectoine + Succinate + CO2 (R08050, EC 1.14.11.55). Catalysed by ectoine hydroxylase: thpD (LG409_02840).
* 5-Hydroxyectoine <=> (2S,3S)-2-Acetamido-3-hydroxy-4-aminobutyrate. 5-Hydroxyectoine + H2O <=> (2S,3S)-2-Acetamido-3-hydroxy-4-aminobutyrate (R13638, EC 3.5.4.44). Catalysed by ectoine hydrolase: doeA.
* (2S,3S)-2-Acetamido-3-hydroxy-4-aminobutyrate => 4-Amino-L-allothreonine. (2S,3S)-2-Acetamido-3-hydroxy-4-aminobutyrate + H2O <=> 4-Amino-L-allothreonine + Acetate (R13639, EC 3.5.1.125). Catalysed by N2-acetyl-L-2,4-diaminobutanoate deacetylase: doeB.
* L-Threonine => 2-Oxobutanoate. L-Threonine <=> 2-Oxobutanoate + Ammonia (R00996, EC 4.3.1.19). Catalysed by threonine dehydratase: ilvA.
* L-Serine => Phosphatidylserine. CDP-diacylglycerol + L-Serine <=> CMP + Phosphatidylserine (R01800, EC 2.7.8.8). Catalysed by CDP-diacylglycerol---serine O-phosphatidyltransferase: pssA (LG409_02425).
* L-Serine => L-Tryptophan. L-Serine + Indoleglycerol phosphate <=> L-Tryptophan + D-Glyceraldehyde 3-phosphate + H2O (R02722, EC 4.2.1.20). Catalysed by tryptophan synthase alpha chain: trpA (LG409_05190), trpA (LG409_09915).
* 2-Phospho-D-glycerate <=> 3-Phospho-D-glycerate (R01518, EC 5.4.2.12). Catalysed by 2,3-bisphosphoglycerate-independent phosphoglycerate mutase: gpmI (LG409_00195).

The pathway described above: Glycine, serine and threonine metabolism - Halomonas sp. NyZ770
KEGG pathway hany00260
Class: Metabolism > Amino acid metabolism

Serine is derived from 3-phospho-D-glycerate, an intermediate of glycolysis, and glycine is derived from serine. Threonine is an essential amino acid, which animals cannot synthesize. In bacteria and plants, threonine is derived from aspartate.

## Modules complete in this genome
* Ectoine biosynthesis, aspartate => ectoine (M00033)
* Glycine cleavage system (M00621)
* Ectoine degradation, ectoine => aspartate (M00919)
